One subsystem of iLca12A_640 (Fxe/biomodels), a genome-scale metabolic model of an organism or community that the file does not name: 11 reactions and 7 genes.

1. ATP:AMP phosphotransferase, EC 2.7.4.3
   ATP + AMP <-> 2 ADP  (cytoplasm)
   Genes: peg2097

2. IMP:pyrophosphate phosphoribosyltransferase, EC 2.4.2.8
   PRPP + HYXN -> PPi + IMP  (cytoplasm)
   Genes: peg228

3. IMP:NAD+ oxidoreductase, EC 1.1.1.205
   H2O + NAD + IMP <-> NADH + H+ + XMP  (cytoplasm)
   Genes: peg1233

4. GMP:pyrophosphate phosphoribosyltransferase, EC 2.4.2.7, 2.4.2.8, 2.4.2.22
   PRPP + Guanine -> PPi + GMP  (cytoplasm)
   Genes: peg228

5. NADH:guanosine-5'-phosphate oxidoreductase(deaminating), EC 1.6.6.8, 1.7.1.7
   NADPH + 2 H+ + GMP -> NADP + NH3 + IMP  (cytoplasm)
   Genes: peg2332

6. dGTP triphosphohydrolase, EC 3.1.5.1
   H2O + dGTP -> H+ + Deoxyguanosine + Triphosphate  (cytoplasm)
   Genes: peg263

7. ATP:deoxyguanosine 5'-phosphotransferase, EC 2.7.1.113
   ATP + Deoxyguanosine <-> ADP + dGMP  (cytoplasm)
   Genes: peg1499

8. adenylate kinase (Inorganic triphosphate), EC 2.7.4.3
   AMP + H+ + Triphosphate <-> ADP + PPi  (cytoplasm)
   Genes: peg2097

9. ATP:deoxyadenosine 5'-phosphotransferase, EC 2.7.1.76
   ATP + Deoxyadenosine <-> ADP + dAMP  (cytoplasm)
   Genes: peg1499

10. ATP:AMP phosphotransferase, EC 2.7.4.11, 2.7.4.3
   ATP + dAMP <-> ADP + dADP  (cytoplasm)
   Genes: peg2097

11. XMP:pyrophosphate phosphoribosyltransferase, EC 2.4.2.22, 2.4.2.8
   PRPP + XAN -> PPi + XMP  (cytoplasm)
   Genes: (peg228) or (peg1029)

Genes: peg2097, peg1233, peg228, peg2332, peg263, peg1499, peg1029

Subsystem: Purine conversions